# Cardiolipin Biosynthesis CL(18:1(9Z)/20:5(5Z,8Z,11Z,14Z,17Z)/18:4(6Z,9Z,12Z,15Z)/18:2(9Z,12Z)) (SMP0215804)

Organism: Homo sapiens
Category: Metabolite Pathway / Metabolic

## Description
Cardiolipin (CL) is an important component of the inner mitochondrial membrane where it constitutes about 20% of the total lipid composition. It is essential for the optimal function of numerous enzymes that are involved in mitochondrial energy metabolism (Wikipedia). Cardiolipin biosynthesis occurs mainly in the mitochondria, but there also exists an alternative synthesis route for CDP-diacylglycerol that takes place in the endoplasmic reticulum. This second route may supplement this pathway. All membrane-localized enzymes are coloured dark green in the image. First, dihydroxyacetone phosphate (or glycerone phosphate) from glycolysis is used by the cytosolic enzyme glycerol-3-phosphate dehydrogenase [NAD(+)] to synthesize sn-glycerol 3-phosphate. Second, the mitochondrial outer membrane enzyme glycerol-3-phosphate acyltransferase esterifies an acyl-group to the sn-1 position of sn-glycerol 3-phosphate to form 1-acyl-sn-glycerol 3-phosphate (lysophosphatidic acid or LPA). Third, the enzyme 1-acyl-sn-glycerol-3-phosphate acyltransferase converts LPA into phosphatidic acid (PA or 1,2-diacyl-sn-glycerol 3-phosphate) by esterifying an acyl-group to the sn-2 position of the glycerol backbone. PA is then transferred to the inner mitochondrial membrane to continue cardiolipin synthesis. Fourth, magnesium-dependent phosphatidate cytidylyltransferase catalyzes the conversion of PA into CDP-diacylglycerol. Fifth, CDP-diacylglycerol--glycerol-3-phosphate 3-phosphatidyltransferase synthesizes phosphatidylglycerophosphate (PGP). Sixth, phosphatidylglycerophosphatase and protein-tyrosine phosphatase dephosphorylates PGP to form phosphatidylglycerol (PG). Last, cardiolipin synthase catalyzes the synthesis of cardiolipin by transferring a phosphatidyl group from a second CDP-diacylglycerol to PG. It requires a divalent metal cation cofactor.

## Reactions among these elements
1. Dihydroxyacetone phosphate + NADH => Glycerol 3-phosphate + NAD; catalysed by Glycerol-3-phosphate dehydrogenase [NAD(+)], cytoplasmic (GPD1)
2. CDP-DG(18:1(9Z)/20:5(5Z,8Z,11Z,14Z,17Z)) + Glycerol 3-phosphate => PGP(18:1(9Z)/20:5(5Z,8Z,11Z,14Z,17Z)) + Cytidine monophosphate; catalysed by CDP-diacylglycerol--glycerol-3-phosphate 3-phosphatidyltransferase, mitochondrial
3. Oleoyl-CoA + Glycerol 3-phosphate => Coenzyme A + LysoPA(18:1(9Z)/0:0); catalysed by Glycerol-3-phosphate acyltransferase (GPAM), glycerol-3-phosphate acyltransferase
4. LysoPA(18:1(9Z)/0:0) + Eicosapentaenoyl-CoA => Coenzyme A + PA(18:1(9Z)/20:5(5Z,8Z,11Z,14Z,17Z)); catalysed by 1-Acyl-sn-glycerol-3-phosphate acyltransferase epsilon

## Proteins
Glycerol-3-phosphate dehydrogenase [NAD(+)], cytoplasmic (GPD1, P21695); 1-Acyl-sn-glycerol-3-phosphate acyltransferase epsilon (AGPAT5, Q9NUQ2); Phosphatidate cytidylyltransferase 2 (CDS2, O95674); CDP-diacylglycerol--glycerol-3-phosphate 3-phosphatidyltransferase, mitochondrial (PGS1, Q32NB8); Phosphatidylglycerophosphatase and protein-tyrosine phosphatase 1 (PTPMT1, Q8WUK0); Cardiolipin synthase (CRLS1, Q9UJA2); Glycerol-3-phosphate acyltransferase

## Genes in the diagram
GPAM

## Metabolites
CDP-DG(18:1(9Z)/20:5(5Z,8Z,11Z,14Z,17Z)); Coenzyme A; Cytidine monophosphate; Cytidine triphosphate; Dihydroxyacetone phosphate; Eicosapentaenoyl-CoA; Glycerol 3-phosphate; Hydrogen Ion; LysoPA(18:1(9Z)/0:0); NAD; NADH; Oleoyl-CoA; PA(18:1(9Z)/20:5(5Z,8Z,11Z,14Z,17Z)); PG(16:0/16:0); PGP(18:1(9Z)/20:5(5Z,8Z,11Z,14Z,17Z)); Phosphate; Pyrophosphate; Water

## References
PMID 16678169, PMID 21173190, PMID 22409430, PMID 18238778, PMID 16460752, PMID 24549054, PMID 7772607, PMID 14702039, PMID 17974005